One subsystem of MethanothrixSoehngeniiGP6.mdl (vicru93/Community-scale-metabolic-modelling-in-AD), a genome-scale metabolic model of an organism or community that the file does not name: 11 reactions and 31 genes.
The model file names no subsystems; reactions are grouped by the subsystem or pathway that their identifiers have in BiGG, VMH, KEGG or MetaCyc, so a group may be only a fragment of its pathway.

1. Transport of succinate, extracellular, EC 2.A.56.-.-
   Succinate [extracellular space] + H+ [extracellular space] <-> Succinate [cytosol] + H+ [cytosol]
   Genes: MethanothrixSoehngeniiGP6.CDS.2197_mRNA and MethanothrixSoehngeniiGP6.CDS.2197

2. Na+/Proline-L symporter
   L-Proline [extracellular space] + Na+ [extracellular space] <-> L-Proline [cytosol] + Na+ [cytosol]
   Genes: MethanothrixSoehngeniiGP6.CDS.2220 and MethanothrixSoehngeniiGP6.CDS.2220_mRNA

3. acetate reversible transport via proton symport, EC 2.A.1.13.-
   Acetate [extracellular space] + H+ [extracellular space] <-> Acetate [cytosol] + H+ [cytosol]
   Genes: MethanothrixSoehngeniiGP6.CDS.2197_mRNA and MethanothrixSoehngeniiGP6.CDS.2197

4. Proton sodium antiport
   H+ [cytosol] + Na+ [extracellular space] <-> H+ [extracellular space] + Na+ [cytosol]
   Genes: MethanothrixSoehngeniiGP6.CDS.1721_mRNA and MethanothrixSoehngeniiGP6.CDS.1721

5. Cobalt-ABC transport
   H2O [cytosol] + ATP [cytosol] + Co2+ [extracellular space] -> ADP [cytosol] + Phosphate [cytosol] + H+ [cytosol] + Co2+ [cytosol]
   Genes: MethanothrixSoehngeniiGP6.CDS.1738_mRNA and MethanothrixSoehngeniiGP6.CDS.1739 and MethanothrixSoehngeniiGP6.CDS.1736_mRNA and MethanothrixSoehngeniiGP6.CDS.1737 and MethanothrixSoehngeniiGP6.CDS.1736 and MethanothrixSoehngeniiGP6.CDS.1738 and MethanothrixSoehngeniiGP6.CDS.1737_mRNA and MethanothrixSoehngeniiGP6.CDS.1739_mRNA

6. iron (II) transport via diffusion (extracellular to periplasm)
   Fe2+ [cytosol] <-> Fe2+ [extracellular space]
   Genes: MethanothrixSoehngeniiGP6.CDS.116_mRNA and MethanothrixSoehngeniiGP6.CDS.338 and MethanothrixSoehngeniiGP6.CDS.659_mRNA and MethanothrixSoehngeniiGP6.CDS.116 and MethanothrixSoehngeniiGP6.CDS.338_mRNA and MethanothrixSoehngeniiGP6.CDS.339 and MethanothrixSoehngeniiGP6.CDS.659 and MethanothrixSoehngeniiGP6.CDS.339_mRNA

7. Cob(1)alamin transport via ABC system (periplasm), EC 3.6.3.33
   H2O [cytosol] + ATP [cytosol] + Cbl [extracellular space] -> ADP [cytosol] + Phosphate [cytosol] + H+ [cytosol] + Cbl [cytosol]
   Genes: MethanothrixSoehngeniiGP6.CDS.917 and MethanothrixSoehngeniiGP6.CDS.466 and MethanothrixSoehngeniiGP6.CDS.919 and MethanothrixSoehngeniiGP6.CDS.654 and MethanothrixSoehngeniiGP6.CDS.917_mRNA and MethanothrixSoehngeniiGP6.CDS.3226_mRNA and MethanothrixSoehngeniiGP6.CDS.3226 and MethanothrixSoehngeniiGP6.CDS.1074 and MethanothrixSoehngeniiGP6.CDS.649

8. Nitrogen exchange, diffusion
   N2 [extracellular space] -> N2 [cytosol]

9. O2 transport via diffusion
   O2 [extracellular space] -> O2 [cytosol]

10. nitrite transport in via proton symport, reversible
   H+ [extracellular space] + Nitrite [extracellular space] -> H+ [cytosol] + Nitrite [cytosol]

11. S-adenosylmethionine permease SAM3
   S-Adenosyl-L-methionine [extracellular space] + H+ [extracellular space] -> S-Adenosyl-L-methionine [cytosol] + H+ [cytosol]

Genes: MethanothrixSoehngeniiGP6.CDS.2197_mRNA, MethanothrixSoehngeniiGP6.CDS.2197, MethanothrixSoehngeniiGP6.CDS.2220, MethanothrixSoehngeniiGP6.CDS.2220_mRNA, MethanothrixSoehngeniiGP6.CDS.1721_mRNA, MethanothrixSoehngeniiGP6.CDS.1721, MethanothrixSoehngeniiGP6.CDS.1738_mRNA, MethanothrixSoehngeniiGP6.CDS.1739, MethanothrixSoehngeniiGP6.CDS.1736_mRNA, MethanothrixSoehngeniiGP6.CDS.1737, MethanothrixSoehngeniiGP6.CDS.1736, MethanothrixSoehngeniiGP6.CDS.1738, MethanothrixSoehngeniiGP6.CDS.1737_mRNA, MethanothrixSoehngeniiGP6.CDS.1739_mRNA, MethanothrixSoehngeniiGP6.CDS.116_mRNA, MethanothrixSoehngeniiGP6.CDS.338, MethanothrixSoehngeniiGP6.CDS.659_mRNA, MethanothrixSoehngeniiGP6.CDS.116, MethanothrixSoehngeniiGP6.CDS.338_mRNA, MethanothrixSoehngeniiGP6.CDS.339, MethanothrixSoehngeniiGP6.CDS.659, MethanothrixSoehngeniiGP6.CDS.339_mRNA, MethanothrixSoehngeniiGP6.CDS.917, MethanothrixSoehngeniiGP6.CDS.466, MethanothrixSoehngeniiGP6.CDS.919, MethanothrixSoehngeniiGP6.CDS.654, MethanothrixSoehngeniiGP6.CDS.917_mRNA, MethanothrixSoehngeniiGP6.CDS.3226_mRNA, MethanothrixSoehngeniiGP6.CDS.3226, MethanothrixSoehngeniiGP6.CDS.1074, MethanothrixSoehngeniiGP6.CDS.649

Subsystem: Transport, extracellular